Cell wall biosynthesis in Escherichia coli DEC10E
Subsystem of AGORA2 Escherichia coli DEC10E, a genome-scale metabolic model of Escherichia coli DEC10E, version 2.01. It holds 39 reactions and 37 genes.

1. R07384
   CMP + 2 H+ + Plasmenylethanolamine <-> 1-Alkenyl-2-acylglycerol + CDP-ethanolamine(1-)  (cytosol)
   Genes: WP_000964131.1 or BE83_RS22850
   MetaNetX MNXR17268

2. Ethanolamine ammonia-lyase, EC 4.3.1.7
   Ethanolamine -> Acetaldehyde + Ammonium  (cytosol)
   Genes: (WP_000769961.1 or BE83_RS10610) or (BE83_RS10615 or WP_000372364.1) or (BE83_RS17320 or WP_000423729.1)
   Rhea 15316; KEGG R00749; MetaNetX MNXR97968

3. Ethanolamine phosphorylase, EC 4.99.1.-
   Ethanolamine + phosphate -> (2-Aminoethyl)phosphonate + Hydrogen peroxide  (cytosol)
   Genes: BE83_RS05960
   MetaNetX MNXR15609

4. glucosamine-1-phosphate N-acetyltransferase, EC 2.3.1.157
   Acetyl-CoA + D-Glucosamine 1-phosphate -> N-Acetyl-D-glucosamine 1-phosphate + CoA + H+  (cytosol)
   Genes: 868184.3.4373_5_4.peg
   MetaNetX MNXR2417

5. glutamine synthetase (uaaAgld), EC 6.3.1.2
   ATP + Ammonium + Undecaprenyl-diphospho-N-acetylmuramoyl-(N-acetylglucosamine)-L-alanyl-D-glutamyl-L-lysyl-D-alanyl-D-alanine -> ADP + H+ + phosphate + Undecaprenyl-diphospho-N-acetylmuramoyl-(N-acetylglucosamine)-L-alanyl-D-glutaminyl-L-lysyl-D-alanyl-D-alanine  (cytosol)
   Genes: BE83_RS04230
   MetaNetX MNXR83019

6. 3-hydroxybutyryl-CoA dehydrogenase, EC 1.1.1.157
   3-hydroxyadipyl-CoA + NAD+ -> 2 H+ + NADH + 3-Oxoadipyl-CoA  (cytosol)

7. Hexadecanoyl(palmitoyl)-glycerol-3-phosphate O-acyltransferase
   Glycerol 3-phosphate + fa6coa,Iso-C16:0 CoA Isohexadecanoyl-CoA <-> 1-hexadecanoyl-sn-glycerol 3-phosphate + CoA  (cytosol)
   Genes: (BE83_RS02100 or WP_001272796.1) or (BE83_RS07400 and BE83_RS17515)
   MetaNetX MNXR80496

8. phosphoglucosamine mutase, EC 5.4.2.10
   D-Glucosamine 1-phosphate <-> D-Glucosamine 6-phosphate  (cytosol)
   Genes: 868184.3.3688_3.peg
   MetaNetX MNXR4183

9. Stearoyl-glycerol-3-phosphate O-acyltransferase
   Glycerol 3-phosphate + Stearoyl-CoA (n-C18:0CoA) -> 1-octadecanoyl-sn-glycerol 3-phosphate + CoA  (cytosol)
   Genes: (WP_001272796.1 or BE83_RS02100) or (BE83_RS07400 and BE83_RS17515)
   MetaNetX MNXR92341

10. Tetradecanoyl-CoA(myristoyl)-glycerol-3-phosphate O-acyltransferase
   Glycerol 3-phosphate + Tetradecanoyl-CoA (n-C14:0CoA) <-> 1-tetradecanoyl-sn-glycerol 3-phosphate + CoA  (cytosol)
   Genes: (WP_001272796.1 or BE83_RS02100) or (BE83_RS17515 and BE83_RS07400)
   MetaNetX MNXR28660

11. dTDP-4-amino-4,6-dideoxy-D-glucose transaminase, EC 2.6.1.59
   dTDP-4-dehydro-6-deoxy-alpha-D-glucose(2-) + L-glutamate -> 2-Oxoglutarate + dTDP-4-amino-4,6-dideoxy-D-galactose  (cytosol)
   Genes: BE83_RS03820
   MetaNetX MNXR76035

12. dTDP-4-amino-4,6-dideoxy-D-glucose acetyltransferase, EC 2.3.1.210
   Acetyl-CoA + dTDP-4-amino-4,6-dideoxy-D-galactose -> CoA + dTDP-4-acetamido-4,6-dideoxy-D-galactose + H+  (cytosol)
   Genes: BE83_RS03815
   MetaNetX MNXR94268

13. DTDP-4-Dehydrorhamnose 3, 5-Epimerase, EC 5.1.3.13
   dTDP-4-dehydro-6-deoxy-alpha-D-glucose(2-) -> dTDP-4-dehydro-6-deoxy-L-mannose(2-)  (cytosol)
   MetaNetX MNXR74752

14. myristoyl-lipoteichoic acid synthesis (n=24), linked, N-acetylglucosamine substituted, EC 2.7.8.-
   Myristoyllipoteichoic acid (n=24), linked, unsubstituted + 24 UDP-N-acetyl-alpha-D-glucosamine(2-) <-> 24 H+ + Myristoyllipoteichoic acid (n=24), linked, N-acetyl-D-glucosamine + 24 UDP  (cytosol)
   Genes: BE83_RS03785
   MetaNetX MNXR67455

15. palmitoyl-lipoteichoic acid synthesis (n=24), linked, N-acetylglucosamine substituted, EC 2.7.8.-
   Palmitoyllipoteichoic acid (n=24), linked, unsubstituted + 24 UDP-N-acetyl-alpha-D-glucosamine(2-) <-> 24 H+ + Palmitoyllipoteichoic acid (n=24), linked, N-acetyl-D-glucosamine + 24 UDP  (cytosol)
   Genes: BE83_RS03785
   MetaNetX MNXR67454

16. stearoyl-lipoteichoic acid synthesis (n=24), linked, N-acetylglucosamine substituted, EC 2.7.8.-
   Stearoyllipoteichoic acid (n=24), linked, unsubstituted + 24 UDP-N-acetyl-alpha-D-glucosamine(2-) <-> 24 H+ + Stearoyllipoteichoic acid (n=24), linked, N-acetyl-D-glucosamine + 24 UDP  (cytosol)
   Genes: BE83_RS03785
   MetaNetX MNXR67456

17. anteisopentadecanoyl-lipoteichoic acid synthesis (n=24), linked, N-acetylglucosamine substituted, EC 2.7.8.-
   Anteisopentadecanoyllipoteichoic acid (n=24), linked, unsubstituted + 24 UDP-N-acetyl-alpha-D-glucosamine(2-) <-> Anteisopentadecanoyllipoteichoic acid (n=24), linked, N-acetyl-D-glucosamine + 24 H+ + 24 UDP  (cytosol)
   Genes: BE83_RS03785
   MetaNetX MNXR67461

18. anteisoheptadecanoyl-lipoteichoic acid synthesis (n=24), linked, N-acetylglucosamine substituted, EC 2.7.8.-
   Anteisoheptadecanoyllipoteichoic acid (n=24), linked, unsubstituted + 24 UDP-N-acetyl-alpha-D-glucosamine(2-) <-> Anteisoheptadecanoyllipoteichoic acid (n=24), linked, N-acetyl-D-glucosamine + 24 H+ + 24 UDP  (cytosol)
   Genes: BE83_RS03785
   MetaNetX MNXR67458

19. isotetradecanoyl-lipoteichoic acid synthesis (n=24), linked, N-acetylglucosamine substituted, EC 2.7.8.-
   Isotetradecanoyllipoteichoic acid (n=24), linked, unsubstituted + 24 UDP-N-acetyl-alpha-D-glucosamine(2-) <-> 24 H+ + Isotetradecanoyllipoteichoic acid (n=24), linked, N-acetyl-D-glucosamine + 24 UDP  (cytosol)
   Genes: BE83_RS03785
   MetaNetX MNXR67459

20. isopentadecanoyl-lipoteichoic acid synthesis (n=24), linked, N-acetylglucosamine substituted, EC 2.7.8.-
   Isopentadecanoyllipoteichoic acid (n=24), linked, unsubstituted + 24 UDP-N-acetyl-alpha-D-glucosamine(2-) <-> 24 H+ + Isopentadecanoyllipoteichoic acid (n=24), linked, N-acetyl-D-glucosamine + 24 UDP  (cytosol)
   Genes: BE83_RS03785
   MetaNetX MNXR67460

21. isohexadecanoyl-lipoteichoic acid synthesis (n=24), linked, N-acetylglucosamine substituted, EC 2.7.8.-
   Isohexadecanoyllipoteichoic acid (n=24), linked, unsubstituted + 24 UDP-N-acetyl-alpha-D-glucosamine(2-) <-> 24 H+ + Isohexadecanoyllipoteichoic acid (n=24), linked, N-acetyl-D-glucosamine + 24 UDP  (cytosol)
   Genes: BE83_RS03785
   MetaNetX MNXR67462

22. isoheptadecanoyl-lipoteichoic acid synthesis (n=24), linked, N-acetylglucosamine substituted, EC 2.7.8.-
   Isoheptadecanoyllipoteichoic acid (n=24), linked, unsubstituted + 24 UDP-N-acetyl-alpha-D-glucosamine(2-) <-> 24 H+ + Isoheptadecanoyllipoteichoic acid (n=24), linked, N-acetyl-D-glucosamine + 24 UDP  (cytosol)
   Genes: BE83_RS03785
   MetaNetX MNXR67457

23. UDP-N-acetylenolpyruvoylglucosamine reductase, EC 1.1.1.158
   H+ + NADPH + UDP-N-acetyl-3-O-(1-carboxyvinyl)-D-glucosamine -> NADP+ + UDP-N-acetylmuramate  (cytosol)
   Genes: BE83_RS02460 or WP_001016663.1
   MetaNetX MNXR55988

24. UDP-N-acetylmuramoyl-L-alanine synthetase, EC 6.3.2.8
   L-alanine + ATP + UDP-N-acetylmuramate -> ADP + H+ + phosphate + UDP-N-acetylmuramoyl-L-alanine  (cytosol)
   Genes: BE83_RS22830 or (WP_000919231.1 or WP_000044873.1)
   MetaNetX MNXR55986

25. UDP-N-acetylmuramoyl-L-alanyl-D-glutamate synthetase, EC 6.3.2.9
   ATP + D-Glutamate + UDP-N-acetylmuramoyl-L-alanine -> ADP + H+ + phosphate + UDP-N-acetylmuramoyl-L-alanyl-D-glutamate  (cytosol)
   Genes: BE83_RS22845
   MetaNetX MNXR5205

26. UDP-N-acetylmuramoyl-L-alanyl-D-glutamate:L-lysine ligase
   ATP + L-lysine + UDP-N-acetylmuramoyl-L-alanyl-D-glutamate <-> ADP + H+ + phosphate + UDP-N-acetylmuramoyl-L-alanyl-alpha-D-glutamyl-L-lysine  (cytosol)
   Genes: WP_000192748.1 or BE83_RS08470

27. UDP-N-acetylmuramoyl-L-alanyl-D-glutamyl-meso-2,6-diaminopimelate synthetase, EC 6.3.2.13
   meso-2,6-Diaminoheptanedioate + ATP + UDP-N-acetylmuramoyl-L-alanyl-D-glutamate -> ADP + H+ + phosphate + UDP-N-acetylmuramoyl-L-alanyl-D-gamma-glutamyl-meso-2,6-diaminopimelate  (cytosol)
   Genes: BE83_RS22860
   MetaNetX MNXR5186

28. UDP-N-acetylmuramoyl-L-alanyl-D-glutamyl-meso-2,6-diaminopimeloyl-D-alanyl-D-alanine synthetase, EC 6.3.2.15
   D-Alanyl-D-alanine + ATP + UDP-N-acetylmuramoyl-L-alanyl-D-gamma-glutamyl-meso-2,6-diaminopimelate -> ADP + H+ + phosphate + UDP-N-acetylmuramoyl-L-alanyl-D-glutamyl-meso-2,6-diaminopimeloyl-D-alanyl-D-alanine  (cytosol)
   MetaNetX MNXR5251

29. phospho-N-acetylmuramoyl-pentapeptide-transferase (meso-2,6-diaminopimelate), EC 2.7.8.13
   Undecaprenyl phosphate + UDP-N-acetylmuramoyl-L-alanyl-D-glutamyl-meso-2,6-diaminopimeloyl-D-alanyl-D-alanine -> Undecaprenyl-diphospho-N-acetylmuramoyl-L-alanyl-D-glutamyl-meso-2,6-diaminopimeloyl-D-alanyl-D-alanine + UMP  (cytosol)
   Genes: WP_000964131.1 or BE83_RS22850
   MetaNetX MNXR4101

30. UDP-N-acetylglucosamine-N-acetylmuramyl-(pentapeptide)pyrophosphoryl-undecaprenol N-acetylglucosamine transferase, EC 2.4.1.227
   UDP-N-acetyl-alpha-D-glucosamine(2-) + Undecaprenyl-diphospho-N-acetylmuramoyl-L-alanyl-D-glutamyl-meso-2,6-diaminopimeloyl-D-alanyl-D-alanine -> H+ + Undecaprenyl-diphospho-N-acetylmuramoyl-(N-acetylglucosamine)-L-ala-D-glu-meso-2,6-diaminopimeloyl-D-ala-D-ala + UDP  (cytosol)
   Genes: BE83_RS22835 or WP_000016559.1
   MetaNetX MNXR55985

31. glutamine synthetase (uaagmda), EC 6.3.1.2
   ATP + Ammonium + Undecaprenyl-diphospho-N-acetylmuramoyl-(N-acetylglucosamine)-L-ala-D-glu-meso-2,6-diaminopimeloyl-D-ala-D-ala -> ADP + H+ + phosphate + Undecaprenyl-diphospho-N-acetylmuramoyl-(N-acetylglucosamine)-L-alanyl-D-glutaminyl-meso-2,6-diaminopimeloyl-D-alanyl-D-alanine  (cytosol)
   Genes: BE83_RS04230
   MetaNetX MNXR83021

32. Peptidoglycan subunit synthesis
   Peptidoglycan polymer (n-1 subunits) + H+ + Undecaprenyl-diphospho-N-acetylmuramoyl-(N-acetylglucosamine)-L-ala-D-glu-meso-2,6-diaminopimeloyl-D-ala-D-ala -> Peptidoglycan polymer (n subunits) + CO2 + Undecaprenyl diphosphate  (cytosol)
   Genes: BE83_RS22565 or BE83_RS05830
   MetaNetX MNXR67415

33. undecaprenyl-diphosphatase, EC 3.6.1.27
   H2O + Undecaprenyl diphosphate -> H+ + phosphate + Undecaprenyl phosphate  (cytosol)
   Genes: WP_000892317.1 or BE83_RS07410 or WP_001305111.1
   MetaNetX MNXR55989

34. UDP-N-acetylglucosamine:undecaprenylphosphate N-acetylglucosamine -1-phosphate transferase, EC 2.7.8.33
   UDP-N-acetyl-alpha-D-glucosamine(2-) + Undecaprenyl phosphate -> UMP + Undecaprenyl diphospho N-acetyl-glucosamine  (cytosol)
   Genes: BE83_RS03785
   MetaNetX MNXR81467

35. phospho-N-acetylmuramoyl-pentapeptide-transferase (gamma-glutamate), EC 2.7.8.13
   UDP-N-acetylmuramoyl-L-alanyl-gamma-D-glutamyl-L-lysyl-D-alanyl-D-alanine + Undecaprenyl phosphate -> Undecaprenyl-diphospho-N-acetylmuramoyl-L-alanyl-gamma-D-glutamyl-L-lysyl-D-alanyl-D-alanine + UMP  (cytosol)
   Genes: WP_000964131.1 or BE83_RS22850
   MetaNetX MNXR55822

36. UDP-N-acetylglucosamine-N-acetylmuramyl-(pentapeptide)pyrophosphoryl-undecaprenol N-acetylglucosamine transferase, EC 2.4.1.227
   Undecaprenyl-diphospho-N-acetylmuramoyl-L-alanyl-gamma-D-glutamyl-L-lysyl-D-alanyl-D-alanine + UDP-N-acetyl-alpha-D-glucosamine(2-) -> H+ + Undecaprenyl-diphospho-N-acetylmuramoyl-(N-acetylglucosamine)-L-alanyl-gamma-D-glutamyl-L-lysyl-D-alanyl-D-alanine + UDP  (cytosol)
   Genes: WP_000016559.1 or BE83_RS22835
   MetaNetX MNXR55984

37. glutamine synthetase (uaaGgla), EC 6.3.1.2
   ATP + Ammonium + Undecaprenyl-diphospho-N-acetylmuramoyl-(N-acetylglucosamine)-L-alanyl-gamma-D-glutamyl-L-lysyl-D-alanyl-D-alanine -> ADP + H+ + phosphate + Undecaprenyl-diphospho-N-acetylmuramoyl-(N-acetylglucosamine)-L-alanyl-D-isoglutaminyl-L-lysyl-D-alanyl-D-alanine  (cytosol)
   Genes: BE83_RS04230
   MetaNetX MNXR83020

38. Undecaprenyl diphosphate synthase, EC 2.5.1.31
   Farnesyl diphosphate + 8 Isopentenyl diphosphate -> 8 Diphosphate + Undecaprenyl diphosphate  (cytosol)
   Genes: BE83_RS22455
   MetaNetX MNXR55990

39. URFGTT, EC 2.1.1.-
   2-Octaprenyl-6-methoxy-1,4-benzoquinone + S-Adenosyl-L-methionine -> 2-Octaprenyl-3-methyl-6-methoxy-1,4-benzoquinone + S-Adenosyl-L-homocysteine + H+  (cytosol)
   Genes: 868184.3.4277_13.peg
   MetaNetX MNXR56039